Reactions with no subsystem in Ectocarpus (part 3 of 13)
Subsystem of phaeogem Ectocarpus sp2 MALE, a genome-scale metabolic model of Ectocarpus. It holds 1085 reactions and 3559 genes.

reaction | equation | compartment | EC | gene rule | PMID
RXN-20619 | 3 S-adenosyl-L-methionine + a [histone H3]-L-lysine-36 → 3 S-adenosyl-L-homocysteine + a [histone H3] N6,N6,N6-trimethyl-L-lysine-36 + 3 H+ | cytosol | - | (Ecto_sp2_M_contig3816_9605_1) or (Ecto_sp2_M_contig7773_14770_1) or (Ecto_sp2_M_contig6578_13509_1) or (Ecto_sp2_M_contig4123_10120_1) or (Ecto_sp2_M_contig74_14404_1) or (Ecto_sp2_M_contig5899_12646_1) or (Ecto_sp2_M_contig369_9387_1) or (Ecto_sp2_M_contig936_16282_1 and Ecto_sp2_M_contig6869_13850_1) or (Ecto_sp2_M_contig9193_16133_1) or (Ecto_sp2_M_contig1396_2781_1) or (Ecto_sp2_M_contig60_12781_1) or (Ecto_sp2_M_contig7120_14135_1) or (Ecto_sp2_M_contig780_14804_1) or (Ecto_sp2_M_contig9523_16435_1) or (Ecto_sp2_M_contig5178_11646_1) or (Ecto_sp2_M_contig343_8928_1) or (Ecto_sp2_M_contig571_12387_1) or (Ecto_sp2_M_contig712_14131_1) or (Ecto_sp2_M_contig2081_5740_1) or (Ecto_sp2_M_contig6508_13420_1) or (Ecto_sp2_M_contig1144_1112_1) or (Ecto_sp2_M_contig5205_11688_1) or (Ecto_sp2_M_contig7440_14456_1) or (Ecto_sp2_M_contig5876_12611_1) or (Ecto_sp2_M_contig4110_10102_1) or (Ecto_sp2_M_contig4698_10938_1) or (Ecto_sp2_M_contig14934_3327_1) or (Ecto_sp2_M_contig2664_7374_1 and Ecto_sp2_M_contig5876_12610_1) or (Ecto_sp2_M_contig15129_3423_1) or (Ecto_sp2_M_contig5750_12438_1) or (Ecto_sp2_M_contig898_15942_1) or (Ecto_sp2_M_contig3298_8691_1) or (Ecto_sp2_M_contig578_12464_1) or (Ecto_sp2_M_contig1854_4955_1 and Ecto_sp2_M_contig3292_8682_1) or (Ecto_sp2_M_contig8359_15358_1) or (Ecto_sp2_M_contig6139_12950_1) or (Ecto_sp2_M_contig2286_6384_1) or (Ecto_sp2_M_contig712_14132_1) or (Ecto_sp2_M_contig4991_11374_1) or (Ecto_sp2_M_contig16458_4064_1) or (Ecto_sp2_M_contig7991_14984_1) or (Ecto_sp2_M_contig16288_3985_1) or (Ecto_sp2_M_contig10985_778_1) or (Ecto_sp2_M_contig12131_1611_1) or (Ecto_sp2_M_contig3065_8255_1 and Ecto_sp2_M_contig2286_6384_1 and Ecto_sp2_M_contig7120_14135_1) or (Ecto_sp2_M_contig3132_8401_1) or (Ecto_sp2_M_contig3921_9793_1) or (Ecto_sp2_M_contig4988_11366_1) or (Ecto_sp2_M_contig1603_3880_1) or (Ecto_sp2_M_contig5876_12610_1) or (Ecto_sp2_M_contig707_14081_1) or (Ecto_sp2_M_contig2664_7374_1) or (Ecto_sp2_M_contig7440_14455_1) or (Ecto_sp2_M_contig462_10824_1) or (Ecto_sp2_M_contig5648_12302_1) or (Ecto_sp2_M_contig11800_1378_1) or (Ecto_sp2_M_contig936_16282_1) or (Ecto_sp2_M_contig2286_6384_1 and Ecto_sp2_M_contig3065_8255_1) or (Ecto_sp2_M_contig583_12542_1) or (Ecto_sp2_M_contig6139_12951_1) or (Ecto_sp2_M_contig15357_3539_1) or (Ecto_sp2_M_contig183_4872_1) or (Ecto_sp2_M_contig7374_14379_1 and Ecto_sp2_M_contig1409_2861_1 and Ecto_sp2_M_contig7374_14378_1) or (Ecto_sp2_M_contig5706_12380_1) or (Ecto_sp2_M_contig7991_14984_1 and Ecto_sp2_M_contig4988_11366_1) or (Ecto_sp2_M_contig8830_15819_1) or (Ecto_sp2_M_contig462_10824_1 and Ecto_sp2_M_contig14934_3327_1) or (Ecto_sp2_M_contig105_395_1) or (Ecto_sp2_M_contig16288_3985_1 and Ecto_sp2_M_contig898_15942_1) or (Ecto_sp2_M_contig9523_16435_1 and Ecto_sp2_M_contig7773_14770_1) or (Ecto_sp2_M_contig3816_9605_1 and Ecto_sp2_M_contig7440_14456_1 and Ecto_sp2_M_contig583_12542_1) or (Ecto_sp2_M_contig3065_8255_1) or (Ecto_sp2_M_contig917_16110_1 and Ecto_sp2_M_contig4289_10355_1) or (Ecto_sp2_M_contig712_14132_1 and Ecto_sp2_M_contig712_14131_1) or (Ecto_sp2_M_contig9734_16622_1) or (Ecto_sp2_M_contig9795_16678_1) or (Ecto_sp2_M_contig11919_1468_1) or (Ecto_sp2_M_contig6827_13808_1) or (Ecto_sp2_M_contig8994_15957_1) | -
RXN-14538 | 7-[(3S)-(3-amino-3-carboxypropyl)]-wyosine37 in tRNAPhe + 2-oxoglutarate + dioxygen → 7-(2-hydroxy-3-amino-3-carboxypropyl)-wyosine37 in tRNAPhe + succinate + CO2 | cytosol | - | Ecto_sp2_M_contig4435_10570_1 | -
RXN-14539 | S-adenosyl-L-methionine + 7-(2-hydroxy-3-amino-3-carboxypropyl)-wyosine37 in tRNAPhe → 7-[4-methoxy-(2-hydroxy-3-amino-3-carboxypropyl)]-wyosine37 in tRNAPhe + S-adenosyl-L-homocysteine | cytosol | - | Ecto_sp2_M_contig4435_10570_1 | -
RXN-14540 | S-adenosyl-L-methionine + 7-[4-methoxy-(2-hydroxy-3-amino-3-carboxypropyl)]-wyosine37 in tRNAPhe + CO2 → 2-hydroxy-wybutosine37 in tRNAPhe + S-adenosyl-L-homocysteine + 2 H+ | cytosol | - | Ecto_sp2_M_contig4435_10570_1 | -
(S)-alpha-hydroxyglutarate dehydrogenase | (S)-2-hydroxyglutarate + NAD+ ⇌ 2-oxoglutarate + NADH + H+ | cytosol | - | (Ecto_sp2_M_contig457_10749_1) or (Ecto_sp2_M_contig581_12512_1) | -
RXN-18432 | (R)-2-hydroxyglutarate + pyruvate ⇌ 2-oxoglutarate + (R)-lactate | cytosol | - | (Ecto_sp2_M_contig20921_5782_1) or (Ecto_sp2_M_contig7771_14768_1) | -
oxidative DNA demethylase | an N1-methyladenine in DNA + 2-oxoglutarate + dioxygen → an adenine in DNA + CO2 + formaldehyde + succinate | cytosol | - | (Ecto_sp2_M_contig3478_9009_1 and Ecto_sp2_M_contig2776_7600_1 and Ecto_sp2_M_contig15336_3530_1 and Ecto_sp2_M_contig3637_9303_1 and Ecto_sp2_M_contig402_9962_1 and Ecto_sp2_M_contig2263_6331_1 and Ecto_sp2_M_contig3605_9247_1 and Ecto_sp2_M_contig9877_16742_1 and Ecto_sp2_M_contig402_9963_1) or (Ecto_sp2_M_contig1779_4674_1) or (Ecto_sp2_M_contig886_15839_1) or (Ecto_sp2_M_contig844_15443_1) | -
oxidative DNA demethylase | an N3-methylcytosine in DNA + 2-oxoglutarate + dioxygen → a cytosine in DNA + CO2 + formaldehyde + succinate + H+ | cytosol | - | (Ecto_sp2_M_contig886_15839_1) or (Ecto_sp2_M_contig844_15443_1) or (Ecto_sp2_M_contig1779_4674_1) or (Ecto_sp2_M_contig3478_9009_1 and Ecto_sp2_M_contig2776_7600_1 and Ecto_sp2_M_contig15336_3530_1 and Ecto_sp2_M_contig3637_9303_1 and Ecto_sp2_M_contig402_9962_1 and Ecto_sp2_M_contig2263_6331_1 and Ecto_sp2_M_contig3605_9247_1 and Ecto_sp2_M_contig9877_16742_1 and Ecto_sp2_M_contig402_9963_1) | -
DNA (cytosine-5-)-methyltransferase | S-adenosyl-L-methionine + a cytosine in DNA → a 5-methylcytosine in DNA + S-adenosyl-L-homocysteine + H+ | cytosol | - | (Ecto_sp2_M_contig2720_7497_1) or (Ecto_sp2_M_contig8618_15615_1) | -
single-stranded DNA(cytosine) aminohydrolase | a cytosine in DNA + H2O → a uracil in DNA + ammonia | cytosol | - | - | -
UDG (ambiguous) | a uracil in DNA + H2O → a DNA containing an apurinic/apyrimidinic site + uracil | cytosol | - | Ecto_sp2_M_contig2656_7353_1 | -
AP endonuclease class I | a DNA containing an apurinic/apyrimidinic site → a DNA with 3'-terminal unsaturated sugar + a 5'-phospho-[DNA] + H+ | cytosol | - | (Ecto_sp2_M_contig5697_12372_1) or (Ecto_sp2_M_contig1934_5239_1) or (Ecto_sp2_M_contig405_10003_1) or (Ecto_sp2_M_contig106_472_1) or (Ecto_sp2_M_contig238_6633_1) or (Ecto_sp2_M_contig9377_16296_1 and Ecto_sp2_M_contig6617_13563_1) or (Ecto_sp2_M_contig2649_7332_1) or (Ecto_sp2_M_contig10073_73_1 and Ecto_sp2_M_contig14324_3011_1) or (Ecto_sp2_M_contig2253_6307_1) or (Ecto_sp2_M_contig177_4631_1) or (Ecto_sp2_M_contig1395_2778_1) or (Ecto_sp2_M_contig1209_1581_1) or (Ecto_sp2_M_contig3612_9265_1) or (Ecto_sp2_M_contig14324_3011_1) or (Ecto_sp2_M_contig1419_2931_1 and Ecto_sp2_M_contig1023_208_1 and Ecto_sp2_M_contig1023_209_1) or (Ecto_sp2_M_contig1419_2931_1 and Ecto_sp2_M_contig1023_209_1) or (Ecto_sp2_M_contig1023_208_1) or (Ecto_sp2_M_contig5812_12518_1) or (Ecto_sp2_M_contig1419_2931_1) or (Ecto_sp2_M_contig6617_13563_1) or (Ecto_sp2_M_contig10073_73_1) or (Ecto_sp2_M_contig21845_6099_1) or (Ecto_sp2_M_contig16004_3870_1) | -
dihydropyrimidine dehydrogenase (NAD+) | 5,6-dihydrouracil + NAD+ ⇌ uracil + NADH + H+ | cytosol | - | Ecto_sp2_M_contig7484_14510_1 | -
oxidative DNA demethylase | 1-methyl-dAMP + 2-oxoglutarate + dioxygen → dAMP + formaldehyde + succinate + CO2 | cytosol | - | (Ecto_sp2_M_contig1779_4674_1) or (Ecto_sp2_M_contig844_15443_1) or (Ecto_sp2_M_contig886_15839_1) or (Ecto_sp2_M_contig3478_9009_1 and Ecto_sp2_M_contig2776_7600_1 and Ecto_sp2_M_contig15336_3530_1 and Ecto_sp2_M_contig3637_9303_1 and Ecto_sp2_M_contig402_9962_1 and Ecto_sp2_M_contig2263_6331_1 and Ecto_sp2_M_contig3605_9247_1 and Ecto_sp2_M_contig9877_16742_1 and Ecto_sp2_M_contig402_9963_1) | -
RXN-20594 | a [histone H3] N6,N6,N6-trimethyl-L-lysine-4 + 3 2-oxoglutarate + 3 dioxygen → a [histone H3]-L-lysine-4 + 3 succinate + 3 formaldehyde + 3 CO2 | cytosol | - | (Ecto_sp2_M_contig2643_7322_1) or (Ecto_sp2_M_contig9849_16721_1) or (Ecto_sp2_M_contig14361_3030_1 and Ecto_sp2_M_contig17259_4429_1) or (Ecto_sp2_M_contig774_14734_1) or (Ecto_sp2_M_contig5804_12507_1) | -
RXN-20616 | 3 S-adenosyl-L-methionine + a [histone H3]-L-lysine-4 → 3 S-adenosyl-L-homocysteine + 3 H+ + a [histone H3] N6,N6,N6-trimethyl-L-lysine-4 | cytosol | - | (Ecto_sp2_M_contig3816_9605_1) or (Ecto_sp2_M_contig7773_14770_1) or (Ecto_sp2_M_contig6578_13509_1) or (Ecto_sp2_M_contig4123_10120_1) or (Ecto_sp2_M_contig74_14404_1) or (Ecto_sp2_M_contig5899_12646_1) or (Ecto_sp2_M_contig369_9387_1) or (Ecto_sp2_M_contig936_16282_1 and Ecto_sp2_M_contig6869_13850_1) or (Ecto_sp2_M_contig9193_16133_1) or (Ecto_sp2_M_contig1396_2781_1) or (Ecto_sp2_M_contig60_12781_1) or (Ecto_sp2_M_contig7120_14135_1) or (Ecto_sp2_M_contig780_14804_1) or (Ecto_sp2_M_contig9523_16435_1) or (Ecto_sp2_M_contig5178_11646_1) or (Ecto_sp2_M_contig343_8928_1) or (Ecto_sp2_M_contig571_12387_1) or (Ecto_sp2_M_contig712_14131_1) or (Ecto_sp2_M_contig2081_5740_1) or (Ecto_sp2_M_contig6508_13420_1) or (Ecto_sp2_M_contig1144_1112_1) or (Ecto_sp2_M_contig5205_11688_1) or (Ecto_sp2_M_contig7440_14456_1) or (Ecto_sp2_M_contig5876_12611_1) or (Ecto_sp2_M_contig4110_10102_1) or (Ecto_sp2_M_contig4698_10938_1) or (Ecto_sp2_M_contig14934_3327_1) or (Ecto_sp2_M_contig2664_7374_1 and Ecto_sp2_M_contig5876_12610_1) or (Ecto_sp2_M_contig15129_3423_1) or (Ecto_sp2_M_contig5750_12438_1) or (Ecto_sp2_M_contig898_15942_1) or (Ecto_sp2_M_contig3298_8691_1) or (Ecto_sp2_M_contig578_12464_1) or (Ecto_sp2_M_contig1854_4955_1 and Ecto_sp2_M_contig3292_8682_1) or (Ecto_sp2_M_contig8359_15358_1) or (Ecto_sp2_M_contig6139_12950_1) or (Ecto_sp2_M_contig2286_6384_1) or (Ecto_sp2_M_contig712_14132_1) or (Ecto_sp2_M_contig4991_11374_1) or (Ecto_sp2_M_contig16458_4064_1) or (Ecto_sp2_M_contig7991_14984_1) or (Ecto_sp2_M_contig16288_3985_1) or (Ecto_sp2_M_contig10985_778_1) or (Ecto_sp2_M_contig12131_1611_1) or (Ecto_sp2_M_contig3065_8255_1 and Ecto_sp2_M_contig2286_6384_1 and Ecto_sp2_M_contig7120_14135_1) or (Ecto_sp2_M_contig3132_8401_1) or (Ecto_sp2_M_contig3921_9793_1) or (Ecto_sp2_M_contig4988_11366_1) or (Ecto_sp2_M_contig1603_3880_1) or (Ecto_sp2_M_contig5876_12610_1) or (Ecto_sp2_M_contig707_14081_1) or (Ecto_sp2_M_contig2664_7374_1) or (Ecto_sp2_M_contig7440_14455_1) or (Ecto_sp2_M_contig462_10824_1) or (Ecto_sp2_M_contig5648_12302_1) or (Ecto_sp2_M_contig11800_1378_1) or (Ecto_sp2_M_contig936_16282_1) or (Ecto_sp2_M_contig2286_6384_1 and Ecto_sp2_M_contig3065_8255_1) or (Ecto_sp2_M_contig583_12542_1) or (Ecto_sp2_M_contig6139_12951_1) or (Ecto_sp2_M_contig15357_3539_1) or (Ecto_sp2_M_contig183_4872_1) or (Ecto_sp2_M_contig7374_14379_1 and Ecto_sp2_M_contig1409_2861_1 and Ecto_sp2_M_contig7374_14378_1) or (Ecto_sp2_M_contig5706_12380_1) or (Ecto_sp2_M_contig8359_15358_1 and Ecto_sp2_M_contig17966_4736_1) or (Ecto_sp2_M_contig7991_14984_1 and Ecto_sp2_M_contig4988_11366_1) or (Ecto_sp2_M_contig8830_15819_1) or (Ecto_sp2_M_contig462_10824_1 and Ecto_sp2_M_contig14934_3327_1) or (Ecto_sp2_M_contig105_395_1) or (Ecto_sp2_M_contig16288_3985_1 and Ecto_sp2_M_contig898_15942_1) or (Ecto_sp2_M_contig9523_16435_1 and Ecto_sp2_M_contig7773_14770_1) or (Ecto_sp2_M_contig3816_9605_1 and Ecto_sp2_M_contig7440_14456_1 and Ecto_sp2_M_contig583_12542_1) or (Ecto_sp2_M_contig3065_8255_1) or (Ecto_sp2_M_contig917_16110_1 and Ecto_sp2_M_contig4289_10355_1) or (Ecto_sp2_M_contig712_14132_1 and Ecto_sp2_M_contig712_14131_1) or (Ecto_sp2_M_contig9734_16622_1) or (Ecto_sp2_M_contig9795_16678_1) or (Ecto_sp2_M_contig11919_1468_1) or (Ecto_sp2_M_contig6827_13808_1) or (Ecto_sp2_M_contig8994_15957_1) | -
RXN-21233 | an N1-methyladenine in RNA + 2-oxoglutarate + dioxygen → an adenine in RNA + CO2 + formaldehyde + succinate | cytosol | - | (predicted_Ecto_sp6_S_contig19_5469_1_vs_Ecto-sp2_M_contig7324) or (predicted_Ecto_sp3_F_contig2511_7571_1_vs_Ecto-sp2_M_contig7324) or (predicted_L_elsbetiae_contig21124_6435_1_vs_Ecto-sp2_M_contig7324) or (predicted_Ecto_sp5_F_contig3273_8435_1_vs_Ecto-sp2_M_contig7324) or (predicted_Ec_28_001310_1_vs_Ecto-sp2_M_contig7324) or (predicted_Ecto_sp9_F_contig4951_12015_1_vs_Ecto-sp2_M_contig7324) | -
RXN-21235 | an N3-methylcytosine in RNA + 2-oxoglutarate + dioxygen → a cytosine in RNA + CO2 + formaldehyde + succinate + H+ | cytosol | - | (predicted_Ecto_sp6_S_contig19_5469_1_vs_Ecto-sp2_M_contig7324) or (predicted_Ecto_sp3_F_contig2511_7571_1_vs_Ecto-sp2_M_contig7324) or (predicted_L_elsbetiae_contig21124_6435_1_vs_Ecto-sp2_M_contig7324) or (predicted_Ecto_sp5_F_contig3273_8435_1_vs_Ecto-sp2_M_contig7324) or (predicted_Ec_28_001310_1_vs_Ecto-sp2_M_contig7324) or (predicted_Ecto_sp9_F_contig4951_12015_1_vs_Ecto-sp2_M_contig7324) | -
RXN-21858 | L-kynurenine + 2-oxoglutarate → kynurenate + L-glutamate + H2O + H+ | cytosol | - | (Ecto_sp2_M_contig1428_2985_1) or (Ecto_sp2_M_contig69_13887_1) | -
L-glutamate:tRNAGlx ligase (AMP-forming) | L-glutamate + a tRNAGlx + ATP → an L-glutamyl-[tRNAGlx] + diphosphate + AMP | cytosol | - | (predicted_F_mitchelliae_contig88_16628_1_vs_Ecto-sp2_M_contig1308) or (predicted_H_canaliculatus_M_contigs1284_3_1_vs_Ecto-sp2_M_contig1308) | -
RXN-20406 | L-glutamate + L-alanine + ATP → γ-L-glutamyl-D-alanine + ADP + phosphate + H+ | cytosol | - | (Ecto_sp2_M_contig3832_9637_1 and Ecto_sp2_M_contig742_14425_1) or (Ecto_sp2_M_contig742_14425_1) | -
glutamate formimidoyltransferase | a (6S)-5-formyltetrahydrofolate + L-glutamate → N-formyl-L-glutamate + a tetrahydrofolate + H+ | cytosol | - | Ecto_sp2_M_contig4979_11355_1 | -
RXN-6341 | a (6S)-5-formyltetrahydrofolate + ATP + L-glutamate → a (6S)-5-formyltetrahydrofolate + ADP + phosphate | cytosol | - | (Ecto_sp2_M_contig88_15780_1 and Ecto_sp2_M_contig2609_7245_1 and Ecto_sp2_M_contig12664_1940_1) or (Ecto_sp2_M_contig106_472_1) or (Ecto_sp2_M_contig12664_1940_1) or (Ecto_sp2_M_contig1946_5281_1) or (Ecto_sp2_M_contig238_6633_1) or (Ecto_sp2_M_contig706_14067_1) or (Ecto_sp2_M_contig2609_7245_1) or (Ecto_sp2_M_contig2609_7245_1 and Ecto_sp2_M_contig12664_1940_1) | -
RXN-21859 | 3-hydroxy-L-kynurenine + 2-oxoglutarate → xanthurenate + L-glutamate + H2O | cytosol | - | (Ecto_sp2_M_contig1428_2985_1) or (Ecto_sp2_M_contig69_13887_1) | -
RXN0-7090 | a [50S ribosomal subunit protein L16]-L-arginine81 + 2-oxoglutarate + dioxygen → a [50S ribosomal subunit protein L16]-(3R)-3-hydroxy-L-arginine81 + succinate + CO2 | cytosol | - | Ecto_sp2_M_contig11717_1300_1 | -
oxidative DNA demethylase | 1-methyl-dATP + 2-oxoglutarate + dioxygen → dATP + formaldehyde + succinate + CO2 | cytosol | - | (Ecto_sp2_M_contig3478_9009_1 and Ecto_sp2_M_contig2776_7600_1 and Ecto_sp2_M_contig15336_3530_1 and Ecto_sp2_M_contig3637_9303_1 and Ecto_sp2_M_contig402_9962_1 and Ecto_sp2_M_contig2263_6331_1 and Ecto_sp2_M_contig3605_9247_1 and Ecto_sp2_M_contig9877_16742_1 and Ecto_sp2_M_contig402_9963_1) or (Ecto_sp2_M_contig1779_4674_1) or (Ecto_sp2_M_contig886_15839_1) or (Ecto_sp2_M_contig844_15443_1) | -
RXN-14195 | dATP + 2 H2O → 2 phosphate + 2 H+ + dAMP | cytosol | - | Ecto_sp2_M_contig14773_3245_1 | -
RXN-14290 | dATP + 2 hydroxyl radical → 2-hydroxy-dATP + H2O | cytosol | - | - | -
(2'-deoxy) ribonucleoside 5'-triphosphate pyrophosphohydrolase | 2-hydroxy-dATP + H2O → 2-hydroxy-dAMP + diphosphate + H+ | cytosol | - | Ecto_sp2_M_contig5169_11635_1 | -
oxidative DNA demethylase | N1-methyladenine + dioxygen + 2-oxoglutarate → adenine + CO2 + formaldehyde + succinate | cytosol | - | (Ecto_sp2_M_contig3478_9009_1 and Ecto_sp2_M_contig2776_7600_1 and Ecto_sp2_M_contig15336_3530_1 and Ecto_sp2_M_contig3637_9303_1 and Ecto_sp2_M_contig402_9962_1 and Ecto_sp2_M_contig2263_6331_1 and Ecto_sp2_M_contig3605_9247_1 and Ecto_sp2_M_contig9877_16742_1 and Ecto_sp2_M_contig402_9963_1) or (Ecto_sp2_M_contig1779_4674_1) or (Ecto_sp2_M_contig886_15839_1) or (Ecto_sp2_M_contig844_15443_1) | -
RXN-15139 | adenine + 2 hydroxyl radical → isoguanine + H2O | cytosol | - | - | -
oxidative DNA demethylase | an N1-ethyladenine in DNA + 2-oxoglutarate + dioxygen → an adenine in DNA + acetaldehyde + succinate + CO2 | cytosol | - | (Ecto_sp2_M_contig3478_9009_1 and Ecto_sp2_M_contig2776_7600_1 and Ecto_sp2_M_contig15336_3530_1 and Ecto_sp2_M_contig3637_9303_1 and Ecto_sp2_M_contig402_9962_1 and Ecto_sp2_M_contig2263_6331_1 and Ecto_sp2_M_contig3605_9247_1 and Ecto_sp2_M_contig9877_16742_1 and Ecto_sp2_M_contig402_9963_1) or (Ecto_sp2_M_contig1779_4674_1) or (Ecto_sp2_M_contig886_15839_1) or (Ecto_sp2_M_contig844_15443_1) | -
Thymine,2-oxoglutarate:oxygen oxidoreductase (7-hydroxylating) | thymine + 2-oxoglutarate + dioxygen → 5-hydroxymethyluracil + succinate + CO2 | cytosol | - | (Ecto_sp2_M_contig15929_3823_1) or (Ecto_sp2_M_contig8627_15622_1) | -
RXN-22604 | (R)-lactate + H+ ⇌ (R)-lactic acid | cytosol | - | - | -
LacR | (R)-lactic acid ⇌ (S)-lactic acid | cytosol | - | - | -
cholesterol 25-hydroxylase | cholesterol + a reduced two electron carrier + dioxygen → 25-hydroxycholesterol + an oxidized electron carrier + H2O | cytosol | - | (predicted_F_distichus_contig6798_16000_1_vs_Ecto-sp2_M_contig9541) or (predicted_SJ11479_vs_Ecto-sp2_M_contig9541) | -
(25R)-3alpha,7alpha,12alpha-trihydroxy-5beta-cholestan-26-oyl-CoA:acceptor 24-oxidoreductase (24R-hydroxylating) | (25R)-3α,7α,12α-trihydroxy-5β-cholestanoyl-CoA + H2O + an oxidized electron carrier ⇌ (24R,25R)-3α,7α,12α,24-tetrahydroxy-5β-cholestanoyl CoA + a reduced two electron carrier | cytosol | - | (Ecto_sp2_M_contig2825_7717_1) or (Ecto_sp2_M_contig14740_3226_1) | -
(13,14)-all-trans-retinol saturase | all-trans-retinol + a reduced two electron carrier → all-trans-13,14-dihydroretinol + an oxidized electron carrier | cytosol | - | (Ecto_sp2_M_contig7693_14694_1 and Ecto_sp2_M_contig16351_4009_1 and Ecto_sp2_M_contig14266_2977_1) or (Ecto_sp2_M_contig16351_4009_1 and Ecto_sp2_M_contig14266_2977_1) | -
CBOR | an oxidized electron carrier + β-D-cellobiose ⇌ a reduced two electron carrier + cellobiono-1,5-lactone | cytosol | - | Ecto_sp2_M_contig9261_16198_1 | -
NADPH dehydrogenase | NADPH + an oxidized electron carrier + H+ ⇌ NADP+ + a reduced two electron carrier | cytosol | - | (Ecto_sp2_M_contig6413_13296_1 and Ecto_sp2_M_contig2920_7927_1) or (Ecto_sp2_M_contig3405_8887_1) or (Ecto_sp2_M_contig2100_5829_1) | -
RXN-16820 | a uridine34 in tRNA + a [protein]-S-sulfanyl-L-cysteine + ATP + a reduced two electron carrier → a 2-thiouridine34 in tRNA + a [protein]-L-cysteine + AMP + diphosphate + an oxidized electron carrier + H+ | cytosol | - | Ecto_sp2_M_contig361_9259_1 | -
15-cis-phytoene:acceptor oxidoreductase (3,4-didehydrolycopene-forming) | 15-cis-phytoene + 5 an oxidized electron carrier → all-trans-3,4-didehydrolycopene + 5 a reduced two electron carrier | cytosol | - | Ecto_sp2_M_contig2792_7637_1 | -
RXN-20037 | L-cysteine + a carboxy-adenylated-[ThiS sulfur-carrier protein] + a reduced two electron carrier → L-alanine + a thiocarboxylated-[ThiS sulfur-carrier protein] + AMP + an oxidized electron carrier + 2 H+ | cytosol | - | (Ecto_sp2_M_contig474_11003_1) or (Ecto_sp2_M_contig3079_8273_1) or (Ecto_sp2_M_contig16_3859_1) or (Ecto_sp2_M_contig11834_1390_1) or (Ecto_sp2_M_contig445_10588_1) | -
Mo-molybdopterin cofactor sulfurase | MoO2-molybdopterin cofactor + L-cysteine + a reduced two electron carrier → Mo(O)(S)-molybdopterin cofactor + L-alanine + H2O + an oxidized electron carrier | cytosol | - | (Ecto_sp2_M_contig2195_6134_1) or (Ecto_sp2_M_contig2658_7357_1) or (Ecto_sp2_M_contig11299_1004_1 and Ecto_sp2_M_contig2658_7357_1) or (Ecto_sp2_M_contig11299_1004_1) | -
catalase-peroxidase | a reduced two electron carrier + hydrogen peroxide → an oxidized electron carrier + 2 H2O | cytosol | - | (Ecto_sp2_M_contig91_16052_1 and Ecto_sp2_M_contig3831_9636_1) or (Ecto_sp2_M_contig91_16052_1) or (Ecto_sp2_M_contig3831_9636_1) or (Ecto_sp2_M_contig1339_2418_1) or (Ecto_sp2_M_contig2020_5530_1) or (Ecto_sp2_M_contig2020_5530_1 and Ecto_sp2_M_contig1339_2418_1) or (Ecto_sp2_M_contig91_16052_1 and Ecto_sp2_M_contig3831_9636_1 and Ecto_sp2_M_contig2020_5530_1 and Ecto_sp2_M_contig1339_2418_1) | -
selenate reductase | selenate + a reduced two electron carrier → selenite + H2O + an oxidized electron carrier | cytosol | - | Ecto_sp2_M_contig238_6634_1 | -
selenocysteine lyase | L-selenocysteine + a reduced two electron carrier → L-alanine + selenide + an oxidized electron carrier + 2 H+ | cytosol | - | (Ecto_sp2_M_contig7042_14051_1 and Ecto_sp2_M_contig8653_15644_1) or (Ecto_sp2_M_contig2195_6134_1) or (Ecto_sp2_M_contig7042_14051_1) or (Ecto_sp2_M_contig8653_15645_1) | -
RXN-22285 | hydrogen selenide ⇌ selenide + 2 H+ | cytosol | - | - | -
RXN-14554 | palmitoyl-CoA + a [protein]-L-cysteine → a [protein]-S-palmitoyl-L-cysteine + CoA | cytosol | - | (Ecto_sp2_M_contig257_7147_1) or (Ecto_sp2_M_contig1878_5038_1) or (Ecto_sp2_M_contig911_16065_1) or (Ecto_sp2_M_contig6532_13453_1) or (Ecto_sp2_M_contig14673_3189_1) or (Ecto_sp2_M_contig2164_6027_1) or (Ecto_sp2_M_contig2628_7286_1) or (Ecto_sp2_M_contig280_7656_1) or (Ecto_sp2_M_contig10853_676_1) or (Ecto_sp2_M_contig1947_5285_1) or (Ecto_sp2_M_contig7811_14812_1 and Ecto_sp2_M_contig20262_5549_1) or (Ecto_sp2_M_contig9760_16649_1) or (Ecto_sp2_M_contig14050_2842_1) or (Ecto_sp2_M_contig1380_2680_1) or (Ecto_sp2_M_contig3779_9544_1) | -
RXN-17633 | methylglyoxal + a [protein]-L-cysteine → an S-(1-hydroxy-2-oxopropyl)-[protein]-L-cysteine | cytosol | - | - | -
RXN-17634 | an S-(1-hydroxy-2-oxopropyl)-[protein]-L-cysteine + H2O → a [protein]-L-cysteine + (R)-lactate + H+ | cytosol | - | (Ecto_sp2_M_contig3372_8833_1) or (Ecto_sp2_M_contig8947_15915_1) or (Ecto_sp2_M_contig5532_12151_1) | -
citrate synthase | glycolyl-CoA + H2O + oxaloacetate → 1,2-dihydroxypropane-1,2,3-tricarboxylate + CoA + H+ | cytosol | - | Ecto_sp2_M_contig2511_6993_1 | -
DISULFOXRED-RXN | a [disulfide-bond carrier protein] carrying a disulfide bond + a protein with reduced L-cysteine residues → a [disulfide-bond carrier protein] with reduced L-cysteine residues + a protein with a disulfide bond | cytosol | - | (Ecto_sp2_M_contig133_2365_1) or (Ecto_sp2_M_contig13525_2508_1) or (Ecto_sp2_M_contig2787_7623_1) or (Ecto_sp2_M_contig4365_10453_1 and Ecto_sp2_M_contig23205_6482_1) or (Ecto_sp2_M_contig8220_15202_1) or (Ecto_sp2_M_contig4272_10334_1) or (Ecto_sp2_M_contig525_11756_1) or (Ecto_sp2_M_contig167_4176_1) or (Ecto_sp2_M_contig703_14039_1) or (Ecto_sp2_M_contig162_3943_1) or (Ecto_sp2_M_contig4365_10453_1) or (Ecto_sp2_M_contig4980_11361_1) or (Ecto_sp2_M_contig284_7747_1) or (Ecto_sp2_M_contig2402_6694_1) or (Ecto_sp2_M_contig4393_10499_1) or (Ecto_sp2_M_contig6180_13008_1) or (Ecto_sp2_M_contig4864_11188_1) or (Ecto_sp2_M_contig1016_141_1) or (Ecto_sp2_M_contig809_15085_1) or (Ecto_sp2_M_contig5115_11561_1) or (Ecto_sp2_M_contig3641_9311_1) or (Ecto_sp2_M_contig11884_1439_1) or (Ecto_sp2_M_contig11859_1402_1) or (Ecto_sp2_M_contig5323_11865_1) or (Ecto_sp2_M_contig3366_8821_1) | -
protein-disulfide reductase (glutathione) | 2 glutathione + a protein with a disulfide bond → glutathione disulfide + a protein with reduced L-cysteine residues | cytosol | - | (Ecto_sp2_M_contig6592_13525_1) or (Ecto_sp2_M_contig209_5775_1) or (Ecto_sp2_M_contig5115_11561_1) | -
RXN-15348 | S-sulfanylglutathione + glutathione ⇌ hydrogen sulfide + glutathione disulfide | cytosol | - | - | -
RXN-22286 | hydrosulfide + H+ ⇌ hydrogen sulfide | cytosol | - | - | -
9,9'-dicis-zeta-carotene desaturase | 9,9'-di-cis-ζ-carotene + 2 an electron-transfer quinone → prolycopene + 2 an electron-transfer quinol | cytosol | - | (Ecto_sp2_M_contig2495_6942_1) or (Ecto_sp2_M_contig1127_986_1) | -
RXN-19141 | all-trans neurosporene + an electron-transfer quinone → all-trans-lycopene + an electron-transfer quinol | cytosol | - | (Ecto_sp2_M_contig2495_6942_1) or (Ecto_sp2_M_contig1127_986_1) | -
RXN-19142 | β-zeacarotene + an electron-transfer quinone → γ-carotene + an electron-transfer quinol | cytosol | - | (Ecto_sp2_M_contig2495_6942_1) or (Ecto_sp2_M_contig1127_986_1) | -
RXN0-7230 | an electron-transfer quinone + choline → an electron-transfer quinol + betaine aldehyde | cytosol | - | (Ecto_sp2_M_contig1272_1987_1) or (Ecto_sp2_M_contig936_16280_1) | -
kynurenine-glyoxylate transaminase | L-kynurenine + glyoxylate → kynurenate + glycine + H2O + H+ | cytosol | - | Ecto_sp2_M_contig69_13887_1 | -
kynurenine-glyoxylate transaminase | 3-hydroxy-L-kynurenine + glyoxylate → xanthurenate + glycine + H2O | cytosol | - | Ecto_sp2_M_contig69_13887_1 | -
L-ornithine 5-aminotransferase | L-ornithine + a 2-oxo carboxylate ⇌ a proteinogenic amino acid + L-glutamate-5-semialdehyde | cytosol | - | Ecto_sp2_M_contig4663_10886_1 | -
Pro-X aminopeptidase | a peptide with an N-terminal L-proline + H2O → L-proline + a peptide | cytosol | - | (Ecto_sp2_M_contig3213_8555_1) or (Ecto_sp2_M_contig20377_5585_1 and Ecto_sp2_M_contig3323_8744_1 and Ecto_sp2_M_contig9666_16559_1) or (Ecto_sp2_M_contig8403_15412_1) or (Ecto_sp2_M_contig9666_16559_1) or (Ecto_sp2_M_contig20377_5585_1) | -
L-methionine aminopeptidase | a peptide with an N-terminal L-methionine + H2O → L-methionine + a peptide | cytosol | - | (Ecto_sp2_M_contig830_15292_1) or (Ecto_sp2_M_contig823_15212_1) or (Ecto_sp2_M_contig579_12478_1) or (Ecto_sp2_M_contig8408_15416_1) or (Ecto_sp2_M_contig15833_3775_1) or (Ecto_sp2_M_contig2406_6704_1) or (Ecto_sp2_M_contig4456_10597_1) or (Ecto_sp2_M_contig15322_3522_1) or (Ecto_sp2_M_contig9758_16645_1) | -
Aminotransferase | L-tryptophan + 4-(methylsulfanyl)-2-oxobutanoate ⇌ (indol-3-yl)pyruvate + L-methionine | cytosol | - | Ecto_sp2_M_contig253_7042_1 | -
L-methionine S-oxide reductase (H2O2) | L-methionine + hydrogen peroxide → L-methionine S-oxide + H2O | cytosol | - | - | -
RXN0-6948 | L-methionine + acetyl-CoA → N-acetyl-L-methionine + CoA + H+ | cytosol | - | (Ecto_sp2_M_contig1701_4323_1) or (Ecto_sp2_M_contig18672_5001_1) or (Ecto_sp2_M_contig2600_7226_1) or (Ecto_sp2_M_contig15800_3764_1) or (Ecto_sp2_M_contig18672_5001_1 and Ecto_sp2_M_contig16595_4122_1) or (Ecto_sp2_M_contig16595_4122_1) or (Ecto_sp2_M_contig1701_4323_1 and Ecto_sp2_M_contig15800_3764_1) | -
RXN0-7187 | L-methionine + hydrogen peroxide → L-methionine-(S)-S-oxide + H2O | cytosol | - | - | -
L-methionine:thioredoxin-disulfide S-oxidoreductase | L-methionine-(S)-S-oxide + a reduced thioredoxin → L-methionine + an oxidized thioredoxin + H2O | cytosol | - | (Ecto_sp2_M_contig4541_10717_1) or (Ecto_sp2_M_contig5788_12474_1) or (Ecto_sp2_M_contig2291_6399_1) or (Ecto_sp2_M_contig92_16142_1) | -
RXN0-7188 | L-methionine + hydrogen peroxide → L-methionine-(R)-S-oxide + H2O | cytosol | - | - | -
RXN-9944 | 2 a reduced ferredoxin [iron-sulfur] cluster + an oxidized thioredoxin + 2 H+ → 2 an oxidized ferredoxin [iron-sulfur] cluster + a reduced thioredoxin | cytosol | - | Ecto_sp2_M_contig19581_5323_1 | -
1.11.1.15-RXN | a reduced thioredoxin + an organic hydroperoxide → an oxidized thioredoxin + H2O + an alcohol | cytosol | - | (Ecto_sp2_M_contig822_15201_1) or (Ecto_sp2_M_contig2523_7026_1) or (Ecto_sp2_M_contig2030_5559_1) or (Ecto_sp2_M_contig1096_756_1) or (Ecto_sp2_M_contig9318_16251_1) or (Ecto_sp2_M_contig2789_7626_1) or (Ecto_sp2_M_contig474_11002_1) or (Ecto_sp2_M_contig920_16146_1) or (Ecto_sp2_M_contig4807_11096_1) or (Ecto_sp2_M_contig2793_7640_1) or (Ecto_sp2_M_contig2793_7640_1 and Ecto_sp2_M_contig1096_756_1 and Ecto_sp2_M_contig9318_16251_1) or (Ecto_sp2_M_contig2793_7640_1 and Ecto_sp2_M_contig9318_16251_1) or (Ecto_sp2_M_contig1476_3235_1) or (Ecto_sp2_M_contig9685_16576_1) or (Ecto_sp2_M_contig7400_14410_1) | -
MsrB | a protein-L-methionine-(R)-S-oxide + a reduced thioredoxin → a [protein]-L-methionine + an oxidized thioredoxin + H2O | cytosol | - | (Ecto_sp2_M_contig747_14488_1) or (Ecto_sp2_M_contig4547_10722_1) or (Ecto_sp2_M_contig2432_6771_1) or (Ecto_sp2_M_contig498_11357_1) or (Ecto_sp2_M_contig92_16142_1) or (Ecto_sp2_M_contig21530_5988_1 and Ecto_sp2_M_contig1044_353_1) or (Ecto_sp2_M_contig5300_11834_1) or (Ecto_sp2_M_contig21530_5988_1) or (Ecto_sp2_M_contig55_12104_1) | -
S-adenosyl-L-methionine:arsenite As-methyltransferase | 2 S-adenosyl-L-methionine + arsenic triglutathione + H2O + 2 a reduced thioredoxin → dimethylarsinous acid + 2 S-adenosyl-L-homocysteine + 3 glutathione + 2 an oxidized thioredoxin + 2 H+ | cytosol | - | (Ecto_sp2_M_contig2683_7414_1) or (Ecto_sp2_M_contig5365_11920_1) or (Ecto_sp2_M_contig15800_3764_1) | -
RXN-18092 | glutathione + glycyl-glycine → γ-L-glutamyl-glycylglycine + L-cysteinylglycine | cytosol | - | Ecto_sp2_M_contig3293_8685_1 | -
RXN-18402 | 2-(glutathion-S-yl)-hydroquinone + glutathione → hydroquinone + glutathione disulfide | cytosol | - | Ecto_sp2_M_contig1971_5372_1 | -
RXN-19611 | glutathione + 2,2-dichloroacetate → S-(2-chlorocarboxymethyl)-glutathione + chloride + H+ | cytosol | - | (Ecto_sp2_M_contig2092_5780_1 and Ecto_sp2_M_contig16681_4168_1 and Ecto_sp2_M_contig12436_1790_1 and Ecto_sp2_M_contig7886_14885_1) or (Ecto_sp2_M_contig4073_10045_1) or (Ecto_sp2_M_contig16812_4231_1) or (Ecto_sp2_M_contig242_6736_1) or (Ecto_sp2_M_contig870_15687_1) or (Ecto_sp2_M_contig4935_11295_1) or (Ecto_sp2_M_contig8672_15658_1) or (Ecto_sp2_M_contig60_12786_1) or (Ecto_sp2_M_contig343_8928_1) or (Ecto_sp2_M_contig8839_15826_1) or (Ecto_sp2_M_contig1016_141_1) or (Ecto_sp2_M_contig7127_14138_1) or (Ecto_sp2_M_contig677_13738_1) or (Ecto_sp2_M_contig15136_3430_1) or (Ecto_sp2_M_contig1818_4823_1) or (Ecto_sp2_M_contig863_15624_1 and Ecto_sp2_M_contig4685_10922_1) or (Ecto_sp2_M_contig74_14400_1) or (Ecto_sp2_M_contig4538_10712_1) or (Ecto_sp2_M_contig74_14400_1 and Ecto_sp2_M_contig1818_4823_1 and Ecto_sp2_M_contig1149_1144_1 and Ecto_sp2_M_contig863_15624_1 and Ecto_sp2_M_contig1149_1143_1 and Ecto_sp2_M_contig4685_10922_1) or (Ecto_sp2_M_contig7886_14885_1) or (Ecto_sp2_M_contig89_15874_1) or (Ecto_sp2_M_contig2234_6257_1) or (Ecto_sp2_M_contig2092_5780_1) or (Ecto_sp2_M_contig1149_1144_1) or (Ecto_sp2_M_contig5115_11561_1) or (Ecto_sp2_M_contig863_15624_1 and Ecto_sp2_M_contig1149_1143_1 and Ecto_sp2_M_contig4685_10922_1 and Ecto_sp2_M_contig1149_1144_1) or (Ecto_sp2_M_contig12436_1790_1) or (Ecto_sp2_M_contig1149_1143_1) or (Ecto_sp2_M_contig5410_11980_1 and Ecto_sp2_M_contig8396_15395_1 and Ecto_sp2_M_contig4249_10300_1 and Ecto_sp2_M_contig426_10315_1 and Ecto_sp2_M_contig14030_2834_1) | -
chloride transmembrane transporter | chloride [cytosol] + H2O [cytosol] + ATP [cytosol] → chloride [extracellular] + phosphate [cytosol] + H+ [cytosol] + ADP [cytosol] | several | - | (Ecto_sp2_M_contig23585_6573_1) or (Ecto_sp2_M_contig5363_11919_1) or (Ecto_sp2_M_contig8944_15914_1) or (Ecto_sp2_M_contig5174_11641_1) or (Ecto_sp2_M_contig4410_10528_1) or (Ecto_sp2_M_contig6422_13316_1) or (Ecto_sp2_M_contig1374_2653_1) or (Ecto_sp2_M_contig30554_8233_1) or (Ecto_sp2_M_contig8379_15378_1 and Ecto_sp2_M_contig8123_15115_1) or (Ecto_sp2_M_contig1003_44_1) or (Ecto_sp2_M_contig443_10559_1 and Ecto_sp2_M_contig8944_15914_1) or (Ecto_sp2_M_contig2957_8009_1 and Ecto_sp2_M_contig23585_6573_1) or (Ecto_sp2_M_contig340_8878_1) or (Ecto_sp2_M_contig4266_10325_1) or (Ecto_sp2_M_contig8016_15017_1) or (Ecto_sp2_M_contig4410_10528_1 and Ecto_sp2_M_contig30554_8233_1) or (Ecto_sp2_M_contig8379_15378_1) or (Ecto_sp2_M_contig2431_6768_1) or (Ecto_sp2_M_contig5256_11764_1) or (Ecto_sp2_M_contig16135_3911_1) or (Ecto_sp2_M_contig1628_3980_1) or (Ecto_sp2_M_contig7064_14074_1) or (Ecto_sp2_M_contig3753_9494_1 and Ecto_sp2_M_contig2788_7625_1 and Ecto_sp2_M_contig3753_9495_1) or (Ecto_sp2_M_contig2399_6677_1) or (Ecto_sp2_M_contig2219_6207_1) or (Ecto_sp2_M_contig9205_16153_1) or (Ecto_sp2_M_contig2442_6798_1) or (Ecto_sp2_M_contig11730_1313_1) or (Ecto_sp2_M_contig4073_10045_1) or (Ecto_sp2_M_contig8050_15050_1) or (Ecto_sp2_M_contig12213_1659_1 and Ecto_sp2_M_contig16135_3911_1) or (Ecto_sp2_M_contig6121_12932_1 and Ecto_sp2_M_contig11730_1313_1) or (Ecto_sp2_M_contig1453_3118_1) or (Ecto_sp2_M_contig3953_9837_1) or (Ecto_sp2_M_contig7_13989_1) or (Ecto_sp2_M_contig2957_8009_1) or (Ecto_sp2_M_contig16916_4279_1) or (Ecto_sp2_M_contig15344_3534_1) | -
intracellularly ATP-gated chloride channel | chloride [cytosol] + ATP [cytosol] + H2O [cytosol] ⇌ chloride [extracellular] + ADP [cytosol] + phosphate [cytosol] + H+ [cytosol] | several | - | (Ecto_sp2_M_contig5363_11919_1) or (Ecto_sp2_M_contig8379_15378_1 and Ecto_sp2_M_contig8123_15115_1) or (Ecto_sp2_M_contig8379_15378_1) or (Ecto_sp2_M_contig15344_3534_1) or (Ecto_sp2_M_contig16916_4279_1) | -
RXN-19612 | S-(2-chlorocarboxymethyl)-glutathione + H2O → chloride + glyoxylate + glutathione + H+ | cytosol | - | - | -
protein-disulfide reductase (glutathione) | 2 glutathione + S-sulfo-L-cysteine → glutathione disulfide + L-cysteine + sulfite + H+ | cytosol | - | (Ecto_sp2_M_contig209_5775_1) or (Ecto_sp2_M_contig5115_11561_1) or (Ecto_sp2_M_contig6592_13525_1) | -
RXN-8315 | sulfite + H+ ⇌ hydrogensulfite | cytosol | - | - | -
RXN-20693 | 2 glutathione + an organic hydroperoxide → glutathione disulfide + H2O + an alcohol | cytosol | - | (Ecto_sp2_M_contig1096_756_1) or (Ecto_sp2_M_contig2523_7026_1) or (Ecto_sp2_M_contig4807_11096_1) or (Ecto_sp2_M_contig2030_5559_1) or (Ecto_sp2_M_contig9685_16576_1) or (Ecto_sp2_M_contig9318_16251_1) or (Ecto_sp2_M_contig2793_7640_1) or (Ecto_sp2_M_contig920_16146_1) or (Ecto_sp2_M_contig474_11002_1) or (Ecto_sp2_M_contig2793_7640_1 and Ecto_sp2_M_contig9318_16251_1) or (Ecto_sp2_M_contig2793_7640_1 and Ecto_sp2_M_contig1096_756_1 and Ecto_sp2_M_contig9318_16251_1) or (Ecto_sp2_M_contig1476_3235_1) or (Ecto_sp2_M_contig822_15201_1) | -
RXN0-7010 | glutathione + 6-(glutathion-S-yl)-2-methylhydroquinone → toluquinol + glutathione disulfide | cytosol | - | Ecto_sp2_M_contig1971_5372_1 | -
ADPREDUCT-RXN | a ribonucleoside diphosphate + a reduced thioredoxin → a 2'-deoxyribonucleoside 5'-diphosphate + an oxidized thioredoxin + H2O | cytosol | - | (Ecto_sp2_M_contig2117_5875_1) or (Ecto_sp2_M_contig12022_1541_1 and Ecto_sp2_M_contig6597_13528_1) | -
RXN-21028 | 3 S-adenosyl-L-methionine + arsenic triglutathione + 3 a reduced thioredoxin → 3 S-adenosyl-L-homocysteine + trimethylarsane + 3 glutathione + 3 an oxidized thioredoxin + 3 H+ | cytosol | - | (Ecto_sp2_M_contig2683_7414_1) or (Ecto_sp2_M_contig5365_11920_1) or (Ecto_sp2_M_contig15800_3764_1) | -
RXN-22327 | trimethylarsane + hydrogen peroxide → trimethylarsine oxide + H2O | cytosol | - | - | -
RXN-22330 | S-adenosyl-L-methionine + arsenic triglutathione + a reduced thioredoxin + 2 H2O → S-adenosyl-L-homocysteine + methylarsonous acid + H+ + an oxidized thioredoxin + 3 glutathione | cytosol | - | (Ecto_sp2_M_contig2683_7414_1) or (Ecto_sp2_M_contig5365_11920_1) or (Ecto_sp2_M_contig15800_3764_1) | -
RXN-22318 | methylarsonous acid ⇌ methylarsonite + 2 H+ | cytosol | - | - | -
RXN-22358 | S-adenosyl-L-methionine + roxarsone (III)-glutathione complex + H2O + a reduced thioredoxin → S-adenosyl-L-homocysteine + 2 glutathione + methylroxarsone (III) + an oxidized thioredoxin | cytosol | - | (Ecto_sp2_M_contig2683_7414_1) or (Ecto_sp2_M_contig5365_11920_1) or (Ecto_sp2_M_contig15800_3764_1) | -